Sulfur cycle - Candidatus Bipolaricaulis sibiricus
KEGG pathway bih01320
Organism: Candidatus Bipolaricaulis sibiricus (Prokaryotes > Bacteria > Bacteria incertae sedis > Bipolaricaulis)
The steps and any description are KEGG's general ones. This genome's genes are matched to them by orthology.
Class: Pathway map

Reactions:
- Hydrogen sulfide => L-Cysteine. O-Acetyl-L-serine + Hydrogen sulfide <=> L-Cysteine + Acetate (R00897, EC 2.5.1.47). Catalysed by cysteine synthase: BIP78_0903, BIP78_1385.

Modules complete in this genome:
- Cysteine biosynthesis, serine => cysteine (M00021)
